KBase model GCF_000026405.1: Terpenoid backbone biosynthesis
Organism: Leuconostoc citreum KM20
9 reactions and 7 genes.
The model file names no subsystems; reactions are grouped by the subsystem or pathway that their identifiers have in BiGG, VMH, KEGG or MetaCyc, so a group may be only a fragment of its pathway.

reaction | equation | compartment | EC | gene rule | PMID
rxn01501_c0: (R)-Mevalonate:NADP+ oxidoreductase (CoA acylating) | 2 NADPH + 2 H+ + HMG-CoA -> 2 NADP + CoA + Mevalonic acid | cytosol | 1.1.1.34 | - | -
rxn01607_c0: ATP:(R)-mevalonate 5-phosphotransferase | ATP + Mevalonic acid <-> ADP + H+ + 5-phosphomevalonate | cytosol | 2.7.1.36 | LCK_RS03350 | -
rxn02322_c0: ATP:(R)-5-phosphomevalonate phosphotransferase | ATP + H+ + 5-phosphomevalonate <-> ADP + 5-diphosphomevalonate | cytosol | 2.7.4.2 | LCK_RS03220 | -
rxn00829_c0: ATP:(R)-5-diphosphomevalonate carboxy-lyase (adding ATP; isopentenyl-diphosphate-forming) | ATP + 5-diphosphomevalonate -> ADP + Phosphate + CO2 + Isopentenyldiphosphate | cytosol | 4.1.1.33 | LCK_RS03225 | -
rxn01486_c0: trans,trans-Farnesyl-diphosphate:isopentenyl-diphosphate farnesyltranstransferase | Isopentenyldiphosphate + Farnesyldiphosphate -> PPi + H+ + Geranylgeranyl diphosphate | cytosol | 2.5.1.29 | LCK_RS08030 | -
rxn00830_c0: Isopentenyl-diphosphate delta3-delta2-isomerase | Isopentenyldiphosphate <-> DMAPP | cytosol | 5.3.3.2 | LCK_RS03215 | -
rxn01213_c0: Dimethylallyl-diphosphate:isopentenyl-diphosphate | Isopentenyldiphosphate + DMAPP -> PPi + H+ + Geranyldiphosphate | cytosol | 2.5.1.1 | LCK_RS02530 | -
rxn01466_c0: Geranyl-diphosphate:isopentenyl-diphosphate geranyltrans-transferase | Isopentenyldiphosphate + Geranyldiphosphate -> PPi + H+ + Farnesyldiphosphate | cytosol | 2.5.1.10 | LCK_RS02530 | -
rxn09345_c0: Undecaprenyl diphosphate synthase | 8 Isopentenyldiphosphate + Farnesyldiphosphate <-> 8 PPi + 8 H+ + Bactoprenyl diphosphate | cytosol | 2.5.1.31 | LCK_RS03265 | -